NT5048 (franciscozorrilla/melanie_screen_GEMs): Nitrogen metabolism
Organism: an organism or community that the file does not name
5 reactions and 3 genes.
The model file names no subsystems; reactions are grouped by the subsystem or pathway that their identifiers have in BiGG, VMH, KEGG or MetaCyc, so a group may be only a fragment of its pathway.

1. Carbamate kinase, EC 2.7.2.2
   ATP + CO2 + Ammonium <-> ADP + Carbamoyl phosphate + 2 H+  (cytosol)
   Genes: NZ_CP070062_1_1313

2. Nitrous oxide reductase (nadh), EC 1.7.99.6
   H+ + Nitrous oxide + NADH -> H2O + NAD+ + Nitrogen  (cytosol)

3. Nitrogenase
   16 ATP + 16 H2O + 4 Ferredoxin (reduced form 4:2) + Nitrogen -> 16 ADP + 6 H+ + H2 + 2 Ammonium + 16 Phosphate + 4 Ferredoxin (oxidized form 4:2)  (cytosol)
   Genes: NZ_CP070062_1_67 and NZ_CP070062_1_74

4. Nitrate reductase (Ubiquinol-8)
   Ubiquinol-8 [cytosol] + Nitrate [periplasm] -> Ubiquinone-8 [cytosol] + H2O [periplasm] + Nitrite [periplasm]

5. Nitrite Reductase (Menaquinole-8, periplasm)
   3 Menaquinol 8 [cytosol] + 2 H+ [periplasm] + Nitrite [periplasm] -> 3 Menaquinone 8 [cytosol] + 2 H2O [periplasm] + Ammonium [periplasm]